Pentose and glucuronate interconversions in an organism or community that the file does not name
Subsystem of SRR9220472.asm1 (Gibbons-Lab/2021_microbiome_course_data), a genome-scale metabolic model of an organism or community that the file does not name. It holds 6 reactions and 3 genes.
The model file names no subsystems; reactions are grouped by the subsystem or pathway that their identifiers have in BiGG, VMH, KEGG or MetaCyc, so a group may be only a fragment of its pathway.

1. Alpha-N-arabinofuranosidase (ABFA)
   Alpha-L-Arabinan (3 subunits) + 2 H2O → 3 L-Arabinose  (extracellular space)
   Genes: k141_7_3

2. D-arabinitol transport in via proton symporter (ABTpp2)
   D-Arabitol [extracellular space] + H+ [extracellular space] → D-Arabitol [cytosol] + H+ [cytosol]
   Genes: k141_20_340

3. D-arabitol dehydrogenase (ABTDG), EC 1.1.1.11
   D-Arabitol + NAD+ ⇌ H+ + NADH + D-Xylulose  (cytosol)

4. Arabinose reductase (ARABR), EC 1.1.1.2, 1.1.1.21
   L-Arabinose + H+ + NADPH → L Arabinitol + NADP+  (cytosol)
   Genes: k141_16_46

5. Ribitol transport in via proton symporter (Rbtt2)
   H+ [extracellular space] + Ribitol [extracellular space] → H+ [cytosol] + Ribitol [cytosol]
   Genes: k141_20_340

6. Ribitol dehydrogenase (RBTDG), EC 1.1.1.56
   NAD+ + Ribitol ⇌ H+ + NADH + D-Ribulose  (cytosol)

Genes: k141_7_3, k141_20_340, k141_16_46